Pathway: One carbon pool by folate - Anoxybacillus sp. B2M1
KEGG pathway anm00670
Organism: Anoxybacillus sp. B2M1 (Prokaryotes > Bacteria > Bacilli > Anoxybacillus)
Derived from the reference map by orthology, which does not show that the pathway is active here.
Class: Metabolism > Metabolism of cofactors and vitamins

[C1-unit interconversion, prokaryotes (module M00140, complete in this genome)]
1. Tetrahydrofolate <=> 5,10-Methylenetetrahydrofolate. 5,10-Methylenetetrahydrofolate + Glycine + H2O <=> Tetrahydrofolate + L-Serine (R00945, EC 2.1.2.1). Catalysed by glycine hydroxymethyltransferase: GFC28_2815.
2. 5,10-Methylenetetrahydrofolate <=> 5,10-Methenyltetrahydrofolate. 5,10-Methylenetetrahydrofolate + NADP+ <=> 5,10-Methenyltetrahydrofolate + NADPH (R01220, EC 1.5.1.5). Catalysed by methylenetetrahydrofolate dehydrogenase (NADP+) / methenyltetrahydrofolate cyclohydrolase: GFC28_3778.
3. 5,10-Methenyltetrahydrofolate <=> 10-Formyltetrahydrofolate. 5,10-Methenyltetrahydrofolate + H2O <=> 10-Formyltetrahydrofolate + H+ (R01655, EC 3.5.4.9). Catalysed by methylenetetrahydrofolate dehydrogenase (NADP+) / methenyltetrahydrofolate cyclohydrolase: GFC28_3778.
4. 10-Formyltetrahydrofolate <=> Tetrahydrofolate. Tetrahydrofolate + Formate + ATP <=> ADP + Orthophosphate + 10-Formyltetrahydrofolate (R00943, EC 6.3.4.3). Catalysed by formate--tetrahydrofolate ligase: GFC28_864.

[Further reactions]
  L-Cystathionine => L-Cysteine. L-Cystathionine + H2O <=> L-Cysteine + Ammonia + 2-Oxobutanoate (R01001, EC 4.4.1.1). Catalysed by cystathionine gamma-lyase / homocysteine desulfhydrase: GFC28_3612.
  L-Methionine => S-Adenosyl-L-methionine. Orthophosphate + Diphosphate + S-Adenosyl-L-methionine <=> ATP + L-Methionine + H2O (R00177, EC 2.5.1.6). Catalysed by S-adenosylmethionine synthetase: metK (GFC28_3317).
  5-Methyltetrahydrofolate <=> Tetrahydrofolate. 5-Methyltetrahydrofolate + L-Homocysteine <=> Tetrahydrofolate + L-Methionine (R00946, EC 2.1.1.13). Catalysed by 5-methyltetrahydrofolate--homocysteine methyltransferase: metH (GFC28_1846); methionine synthase / methylenetetrahydrofolate reductase (NADH): GFC28_1845.
  Tetrahydrofolate <=> 5,10-Methylenetetrahydrofolate. [Protein]-S8-aminomethyldihydrolipoyllysine + Tetrahydrofolate <=> Dihydrolipoylprotein + 5,10-Methylenetetrahydrofolate + Ammonia (R04125, EC 2.1.2.10). Catalysed by glycine cleavage system T protein (aminomethyltransferase): gcvT (GFC28_3746).
  5,10-Methylenetetrahydrofolate <=> Dihydrofolate. dUMP + 5,10-Methylenetetrahydrofolate <=> Dihydrofolate + dTMP (R02101, EC 2.1.1.45). Catalysed by thymidylate synthase: thyA (GFC28_852).
  Dihydrofolate <=> Tetrahydrofolate. Tetrahydrofolate + NAD+ <=> Dihydrofolate + NADH + H+ (R00936, EC 1.5.1.3). Catalysed by dihydrofolate reductase: dfrA (GFC28_851).
  Dihydrofolate <=> Tetrahydrofolate. Tetrahydrofolate + NADP+ <=> Dihydrofolate + NADPH + H+ (R00939, EC 1.5.1.3). Catalysed by dihydrofolate reductase: dfrA.
  5,10-Methylenetetrahydrofolate => 5-Methyltetrahydrofolate. 5-Methyltetrahydrofolate + NAD+ <=> 5,10-Methylenetetrahydrofolate + NADH + H+ (R07168, EC 1.5.1.54). Catalysed by methionine synthase / methylenetetrahydrofolate reductase (NADH): GFC28_1845.
  5,10-Methenyltetrahydrofolate => Folinic acid. Folinic acid <=> 5,10-Methenyltetrahydrofolate + H2O (R02300, EC 2.1.2.10). Catalysed by glycine cleavage system T protein (aminomethyltransferase): gcvT.
  Folinic acid => 5,10-Methenyltetrahydrofolate. ATP + Folinic acid + H+ <=> ADP + Orthophosphate + 5,10-Methenyltetrahydrofolate (R02301, EC 6.3.3.2). Catalysed by 5-formyltetrahydrofolate cyclo-ligase: GFC28_3716.
  5,10-Methenyltetrahydrofolate => Tetrahydrofolate. 5'-Phosphoribosylglycinamide + 5,10-Methenyltetrahydrofolate + H2O <=> 5'-Phosphoribosyl-N-formylglycinamide + Tetrahydrofolate (R04326, EC 2.1.2.2). Catalysed by phosphoribosylglycinamide formyltransferase 1: purN (GFC28_2261).
  10-Formyltetrahydrofolate => Tetrahydrofolate. 10-Formyltetrahydrofolate + H2O <=> Formate + Tetrahydrofolate (R00944, EC 3.5.1.10). Catalysed by formyltetrahydrofolate deformylase: purU (GFC28_798).
  10-Formyltetrahydrofolate <=> Tetrahydrofolate. 10-Formyltetrahydrofolate + 5'-Phosphoribosylglycinamide <=> Tetrahydrofolate + 5'-Phosphoribosyl-N-formylglycinamide (R04325, EC 2.1.2.2). Catalysed by phosphoribosylglycinamide formyltransferase 1: purN.
  10-Formyltetrahydrofolate <=> Tetrahydrofolate. 10-Formyltetrahydrofolate + 1-(5'-Phosphoribosyl)-5-amino-4-imidazolecarboxamide <=> Tetrahydrofolate + 1-(5'-Phosphoribosyl)-5-formamido-4-imidazolecarboxamide (R04560, EC 2.1.2.3). Catalysed by phosphoribosylaminoimidazolecarboxamide formyltransferase / IMP cyclohydrolase: purH (GFC28_2260).
  Folate => Tetrahydrofolate. Tetrahydrofolate + 2 NAD+ <=> Folate + 2 NADH + 2 H+ (R00937, EC 1.5.1.3). Catalysed by dihydrofolate reductase: dfrA.
  Folate => Tetrahydrofolate. Tetrahydrofolate + 2 NADP+ <=> Folate + 2 NADPH + 2 H+ (R00940, EC 1.5.1.3). Catalysed by dihydrofolate reductase: dfrA.
  Folate <=> Dihydrofolate. Dihydrofolate + NAD+ <=> Folate + NADH + H+ (R02235, EC 1.5.1.3). Catalysed by dihydrofolate reductase: dfrA.
  Folate <=> Dihydrofolate. Dihydrofolate + NADP+ <=> Folate + NADPH + H+ (R02236, EC 1.5.1.3). Catalysed by dihydrofolate reductase: dfrA.

[Other genes on the map]
  GFC28_3747: aminotransferase class I and II family protein [K00282; EC 1.4.4.2]
  GFC28_3748: beta-eliminating lyase family protein [K00283; EC 1.4.4.2]
  lpdA (GFC28_1387): dihydrolipoyl dehydrogenase [K00382; EC 1.8.1.4]
  lpdA (GFC28_1611): dihydrolipoyl dehydrogenase [K00382; EC 1.8.1.4]
  lpdA (GFC28_3797): dihydrolipoyl dehydrogenase [K00382; EC 1.8.1.4]
  lpdA (GFC28_432): dihydrolipoyl dehydrogenase [K00382; EC 1.8.1.4]
  gcvH (GFC28_3158): glycine cleavage system H protein [K02437]

[Modules complete in this genome]
  Tetrahydrofolate biosynthesis, GTP => THF (M00126)
  C1-unit interconversion, prokaryotes (M00140)
  Glycine cleavage system (M00621)
